PKT (anicetdji/metabolic-modelling): Arginine and proline metabolism
Organism: Escherichia coli str. K-12 substr. MG1655
39 reactions and 41 genes.
The model file names no subsystems; reactions are grouped by the subsystem or pathway that their identifiers have in BiGG, VMH, KEGG or MetaCyc, so a group may be only a fragment of its pathway.

reaction | equation | compartment | EC | gene rule | PMID
Acetylornithine deacetylase | N2-Acetyl-L-ornithine + H2O -> Acetate + Ornithine | cytosol | 3.5.1.14, 3.5.1.16 | argE [b3957] | -
Ornithine carbamoyltransferase | Carbamoyl phosphate + Ornithine <-> L-Citrulline + H+ + Phosphate | cytosol | 2.1.3.3 | argI [b4254] or argF [b0273] | -
Argininosuccinate synthase | L-Aspartate + ATP + L-Citrulline -> AMP + N(omega)-(L-Arginino)succinate + H+ + Diphosphate | cytosol | 6.3.4.5 | argG [b3172] | -
Argininosuccinate lyase | N(omega)-(L-Arginino)succinate <-> L-Arginine + Fumarate | cytosol | 4.3.2.1 | argH [b3960] | -
Arginine decarboxylase | L-Arginine + H+ -> Agmatine + CO2 | cytosol | 4.1.1.19 | adiA [b4117] | -
Agmatinase | Agmatine + H2O -> Putrescine + Urea | cytosol | 3.5.3.11 | speB [b2937] | -
Putrescine Transaminase | 2-Oxoglutarate + Putrescine -> 4-Aminobutanal + L-Glutamate | cytosol | 2.6.1.29, 2.6.1.82 | patA [b3073] | -
Aminobutyraldehyde dehydrogenase | 4-Aminobutanal + H2O + Nicotinamide adenine dinucleotide -> 4-Aminobutanoate + 2 H+ + Nicotinamide adenine dinucleotide - reduced | cytosol | 1.2.1.-, 1.2.1.19, 1.2.1.3 | patD [b1444] | -
4-aminobutyrate transaminase | 4-Aminobutanoate + 2-Oxoglutarate -> L-Glutamate + Succinic semialdehyde | cytosol | 2.6.1.19 | gabT [b2662] or puuE [b1302] | -
N-acetylglutamate synthase | Acetyl-CoA + L-Glutamate -> N-Acetyl-L-glutamate + Coenzyme A + H+ | cytosol | 2.3.1.1 | argA [b2818] | -
Acetylglutamate kinase | N-Acetyl-L-glutamate + ATP -> N-Acetyl-L-glutamyl 5-phosphate + ADP | cytosol | 2.7.2.8 | argB [b3959] | -
N-acetyl-g-glutamyl-phosphate reductase | N-Acetyl-L-glutamate 5-semialdehyde + Nicotinamide adenine dinucleotide phosphate + Phosphate <-> N-Acetyl-L-glutamyl 5-phosphate + H+ + Nicotinamide adenine dinucleotide phosphate - reduced | cytosol | 1.2.1.38 | argC [b3958] | -
Acetylornithine transaminase | N2-Acetyl-L-ornithine + 2-Oxoglutarate <-> N-Acetyl-L-glutamate 5-semialdehyde + L-Glutamate | cytosol | 2.6.1.11 | astC [b1748] or argD [b3359] or gabT [b2662] or puuE [b1302] | -
Glutamate 5-kinase | ATP + L-Glutamate -> ADP + L-Glutamate 5-phosphate | cytosol | 2.7.2.11 | proB [b0242] | -
Glutamate-5-semialdehyde dehydrogenase | L-Glutamate 5-phosphate + H+ + Nicotinamide adenine dinucleotide phosphate - reduced -> L-Glutamate 5-semialdehyde + Nicotinamide adenine dinucleotide phosphate + Phosphate | cytosol | 1.2.1.41 | proA [b0243] | -
L-glutamate 5-semialdehyde dehydratase (spontaneous) | L-Glutamate 5-semialdehyde -> 1-Pyrroline-5-carboxylate + H2O + H+ | cytosol | - | none (spontaneous) | -
1-pyrroline-5-carboxylate dehydrogenase | 1-Pyrroline-5-carboxylate + 2 H2O + Nicotinamide adenine dinucleotide -> L-Glutamate + H+ + Nicotinamide adenine dinucleotide - reduced | cytosol | 1.2.1.88, 1.5.1.12 | putA [b1014] | -
Pyrroline-5-carboxylate reductase | 1-Pyrroline-5-carboxylate + 2 H+ + Nicotinamide adenine dinucleotide phosphate - reduced -> Nicotinamide adenine dinucleotide phosphate + L-Proline | cytosol | 1.5.1.2 | proC [b0386] | -
Proline dehydrogenase (q8) | L-Proline + Ubiquinone-8 -> 1-Pyrroline-5-carboxylate + H+ + Ubiquinol-8 | cytosol | - | putA [b1014] | -
Gamma-hydroxybutyrate dehydrogenase (NADH) | H+ + Nicotinamide adenine dinucleotide - reduced + Succinic semialdehyde <-> Gamma-hydroxybutyrate + Nicotinamide adenine dinucleotide | cytosol | 1.1.1.61 | yihU [b3882] | -
Succinate-semialdehyde dehydrogenase (NAD) | H2O + Nicotinamide adenine dinucleotide + Succinic semialdehyde -> 2 H+ + Nicotinamide adenine dinucleotide - reduced + Succinate | cytosol | 1.2.1.16, 1.2.1.24 | sad [b1525] | -
Succinate-semialdehyde dehydrogenase (NADP) | H2O + Nicotinamide adenine dinucleotide phosphate + Succinic semialdehyde -> 2 H+ + Nicotinamide adenine dinucleotide phosphate - reduced + Succinate | cytosol | 1.2.1.16, 1.2.1.79 | sad [b1525] or gabD [b2661] | -
Spermidine synthase | S-Adenosylmethioninamine + Putrescine -> 5-Methylthioadenosine + H+ + Spermidine | cytosol | 2.5.1.16 | speE [b0121] | -
Methylthioadenosine nucleosidase | 5-Methylthioadenosine + H2O -> 5-Methylthio-D-ribose + Adenine | cytosol | 3.2.2.16, 3.2.2.9 | mtn [b0159] | -
Glutathionylspermidine synthetase | ATP + Reduced glutathione + Spermidine -> ADP + Glutathionylspermidine + H+ + Phosphate | cytosol | 6.3.1.8, 6.3.1.9 | gss [b2988] | -
Glutathionylspermidine amidase | Glutathionylspermidine + H2O -> Reduced glutathione + Spermidine | cytosol | 3.5.1.-, 3.5.1.78 | gss [b2988] | -
Spermidine acetyltransferase | Acetyl-CoA + Spermidine -> N1-Acetylspermidine + Coenzyme A + H+ | cytosol | 2.3.1.57 | speG [b1584] | -
Spermidine acetyltransferase (N8) | Acetyl-CoA + Spermidine -> Coenzyme A + H+ + N8-Acetylspermidine | cytosol | 2.3.1.57, 2.6.1.29 | speG [b1584] | -
Arginine succinyltransferase | L-Arginine + Succinyl-CoA -> Coenzyme A + H+ + N2-Succinyl-L-arginine | cytosol | 2.3.1.109 | astA [b1747] | -
Succinylarginine dihydrolase | 2 H2O + 2 H+ + N2-Succinyl-L-arginine -> CO2 + 2 Ammonium + N2-Succinyl-L-ornithine | cytosol | 3.5.3.23 | astB [b1745] | -
Succinylornithine transaminase | 2-Oxoglutarate + N2-Succinyl-L-ornithine -> L-Glutamate + N2-Succinyl-L-glutamate 5-semialdehyde | cytosol | 2.6.1.81 | astC [b1748] | -
Succinylglutamic semialdehyde dehydrogenase | H2O + Nicotinamide adenine dinucleotide + N2-Succinyl-L-glutamate 5-semialdehyde -> 2 H+ + Nicotinamide adenine dinucleotide - reduced + N2-Succinyl-L-glutamate | cytosol | 1.2.1.71 | astD [b1746] | -
Succinylglutamate desuccinylase | H2O + N2-Succinyl-L-glutamate -> L-Glutamate + Succinate | cytosol | 3.5.1.96 | astE [b1744] | -
Ornithine Decarboxylase | H+ + Ornithine -> CO2 + Putrescine | cytosol | 4.1.1.17 | speC [b2965] or speF [b0693] | -
Adenosylmethionine decarboxylase | S-Adenosyl-L-methionine + H+ -> S-Adenosylmethioninamine + CO2 | cytosol | 4.1.1.50 | speD [b0120] | -
Aminopropylcadaverine synthase | 1,5-Diaminopentane + S-Adenosylmethioninamine -> 5-Methylthioadenosine + H+ + N-3-aminopropyl-1,5-diaminopentane | cytosol | 2.5.1, 2.5.1.16 | speE [b0121] | -
Aminopeptidase (pro-gly) | H2O + L-Prolinylglycine -> Glycine + L-Proline | cytosol | - | pepB [b2523] or pepN [b0932] or pepA [b4260] or pepD [b0237] | -
Arginine decarboxylase | L-Arginine + H+ -> Agmatine + CO2 | periplasm | 4.1.1.19 | speA [b2938] | -
Carbamoyl-phosphate synthase (glutamine-hydrolysing) | 2 ATP + L-Glutamine + H2O + Bicarbonate -> 2 ADP + Carbamoyl phosphate + L-Glutamate + 2 H+ + Phosphate | cytosol | 6.3.5.5 | carA [b0032] and carB [b0033] | -